Organism: Bos taurus
Category: Metabolic
Propagated by homology from PW038560

## Summary
A triglyceride (TG, triacylglycerol, TAG, or triacylglyceride) is an ester derived from glycerol and three fatty acids. Triglycerides are the main constituents of body fat in humans and other animals, as well as vegetable fat. They are also present in the blood to enable the bidirectional transference of adipose fat and blood glucose from the liver, and are a major component of human skin oils (Wikipedia). De novo biosynthesis of triglycerides is also known as the phosphatidic acid pathway, and it is mainly associated with the liver and adipose tissue. All membrane-localized enzymes are coloured dark green in the image. First, dihydroxyacetone phosphate (or glycerone phosphate) from glycolysis is used by the cytosolic enzyme glycerol-3-phosphate dehydrogenase [NAD(+)] to synthesize sn-glycerol 3-phosphate. Second, the mitochondrial outer membrane enzyme glycerol-3-phosphate acyltransferase esterifies an acyl-group to the sn-1 position of sn-glycerol 3-phosphate to form 1-acyl-sn-glycerol 3-phosphate (lysophosphatidic acid or LPA). The next three steps are localized to the endoplasmic reticulum membrane. The enzyme 1-acyl-sn-glycerol-3-phosphate acyltransferase converts LPA into phosphatidic acid (1,2-diacyl-sn-glycerol 3-phosphate) by esterifying an acyl-group to the sn-2 position of the glycerol backbone. Next, magnesium-dependent phosphatidate phosphatase catalyzes the conversion of phosphatidic acid into diacylglycerol. Last, the enzyme diacylglycerol O-acyltransferase synthesizes triacylglycerol from diacylglycerol and a fatty acyl-CoA.

## Steps
1. NADH + Dihydroxyacetone phosphate + Hydrogen Ion => NAD + Glycerol 3-phosphate; catalyst: Glycerol-3-phosphate dehydrogenase [NAD(+)], cytoplasmic (GPD1)
2. Octanoyl-CoA + Glycerol 3-phosphate => Coenzyme A + LPA(8:0/0:0); catalyst: Dihydroxyacetone phosphate acyltransferase (GNPAT)
3. Transport: LPA(8:0/0:0) [Mitochondrial Outer Membrane] => LPA(8:0/0:0) [Endoplasmic Reticulum Membrane]
4. LPA(8:0/0:0) + Isohexadecanoyl-CoA => Coenzyme A + PA(8:0/i-16:0); catalyst: 1-acyl-sn-glycerol-3-phosphate acyltransferase alpha (AGPAT1)
5. Water + PA(8:0/i-16:0) => DG(8:0/i-16:0/0:0) + Phosphate; catalyst: Lipin 1 (LPIN1)
6. DG(8:0/i-16:0/0:0) + Isononadecanoyl-CoA => Coenzyme A + TG(8:0/i-16:0/i-19:0); catalyst: Diacylglycerol O-acyltransferase 1 (DGAT1)

## Linked pathways
Glycolysis via Dihydroxyacetone phosphate

## Proteins
Glycerol-3-phosphate dehydrogenase [NAD(+)], cytoplasmic (GPD1, Q5EA88); Dihydroxyacetone phosphate acyltransferase (GNPAT, A4IF87); Lipin 1 (LPIN1, E1BPE8); Diacylglycerol O-acyltransferase 1 (DGAT1, Q8MK44); 1-acyl-sn-glycerol-3-phosphate acyltransferase alpha (AGPAT1, Q95JH2)

## Metabolites
Coenzyme A; DG(8:0/i-16:0/0:0); Dihydroxyacetone phosphate; Glycerol 3-phosphate; Hydrogen Ion; Isohexadecanoyl-CoA; Isononadecanoyl-CoA; LPA(8:0/0:0); NAD; NADH; Octanoyl-CoA; PA(8:0/i-16:0); Phosphate; TG(8:0/i-16:0/i-19:0); Water

## References
PMID 8944226

Pathway: De Novo Triacylglycerol Biosynthesis TG(8:0/i-16:0/i-19:0) (SMP0110334, PW111377)